De Novo Triacylglycerol Biosynthesis TG(19:0/19:0/21:0) (SMP0108257, PW109299)

Organism: Bos taurus
Category: Metabolic

Description
A triglyceride (TG, triacylglycerol, TAG, or triacylglyceride) is an ester derived from glycerol and three fatty acids. Triglycerides are the main constituents of body fat in humans and other animals, as well as vegetable fat. They are also present in the blood to enable the bidirectional transference of adipose fat and blood glucose from the liver, and are a major component of human skin oils (Wikipedia). De novo biosynthesis of triglycerides is also known as the phosphatidic acid pathway, and it is mainly associated with the liver and adipose tissue. All membrane-localized enzymes are coloured dark green in the image. First, dihydroxyacetone phosphate (or glycerone phosphate) from glycolysis is used by the cytosolic enzyme glycerol-3-phosphate dehydrogenase [NAD(+)] to synthesize sn-glycerol 3-phosphate. Second, the mitochondrial outer membrane enzyme glycerol-3-phosphate acyltransferase esterifies an acyl-group to the sn-1 position of sn-glycerol 3-phosphate to form 1-acyl-sn-glycerol 3-phosphate (lysophosphatidic acid or LPA). The next three steps are localized to the endoplasmic reticulum membrane. The enzyme 1-acyl-sn-glycerol-3-phosphate acyltransferase converts LPA into phosphatidic acid (1,2-diacyl-sn-glycerol 3-phosphate) by esterifying an acyl-group to the sn-2 position of the glycerol backbone. Next, magnesium-dependent phosphatidate phosphatase catalyzes the conversion of phosphatidic acid into diacylglycerol. Last, the enzyme diacylglycerol O-acyltransferase synthesizes triacylglycerol from diacylglycerol and a fatty acyl-CoA.

Proteins
Glycerol-3-phosphate dehydrogenase [NAD(+)], cytoplasmic (GPD1, Q5EA88); Dihydroxyacetone phosphate acyltransferase (GNPAT, A4IF87); Lipin 1 (LPIN1, E1BPE8); Diacylglycerol O-acyltransferase 1 (DGAT1, Q8MK44); 1-acyl-sn-glycerol-3-phosphate acyltransferase alpha (AGPAT1, Q95JH2)

Metabolites
Coenzyme A; DG(19:0/19:0/0:0); Dihydroxyacetone phosphate; Glycerol 3-phosphate; Heneicosanoyl-CoA; Hydrogen Ion; LPA(19:0/0:0); NAD; NADH; Nonadecanoyl-CoA; PA(19:0/19:0); Phosphate; TG(19:0/19:0/21:0); Water

Reactions
1. NADH + Dihydroxyacetone phosphate + Hydrogen Ion => NAD + Glycerol 3-phosphate; catalysed by Glycerol-3-phosphate dehydrogenase [NAD(+)], cytoplasmic (GPD1)
2. Nonadecanoyl-CoA + Glycerol 3-phosphate => Coenzyme A + LPA(19:0/0:0); catalysed by Dihydroxyacetone phosphate acyltransferase (GNPAT)
3. Transport: LPA(19:0/0:0) [Mitochondrial Outer Membrane] => LPA(19:0/0:0) [Endoplasmic Reticulum Membrane]
4. Nonadecanoyl-CoA + LPA(19:0/0:0) => Coenzyme A + PA(19:0/19:0); catalysed by 1-acyl-sn-glycerol-3-phosphate acyltransferase alpha (AGPAT1)
5. PA(19:0/19:0) + Water => DG(19:0/19:0/0:0) + Phosphate; catalysed by Lipin 1 (LPIN1)
6. DG(19:0/19:0/0:0) + Heneicosanoyl-CoA => TG(19:0/19:0/21:0) + Coenzyme A; catalysed by Diacylglycerol O-acyltransferase 1 (DGAT1)

Linked pathways
Glycolysis via Dihydroxyacetone phosphate